One subsystem of P2_D4 (Mvgnu/glyclact), a genome-scale metabolic model of an organism or community that the file does not name: 23 reactions and 41 genes.
The model file names no subsystems; reactions are grouped by the subsystem or pathway that their identifiers have in BiGG, VMH, KEGG or MetaCyc, so a group may be only a fragment of its pathway.

- Ethanol + NADP+ <=> Acetaldehyde + H+ + NADPH in the cytosol. Alcohol dehydrogenase (ethanol, NADP) (EC 1.1.1.1, 1.1.1.184, 1.1.1.2, 1.1.1.21, 1.1.1.71), encoded by EOLJMFIJ_02338.
- D-Glycerate 2-phosphate <=> H2O + Phosphoenolpyruvate in the cytosol. Enolase (EC 4.2.1.11), encoded by EOLJMFIJ_04438.
- ADP + H+ + Phosphoenolpyruvate => ATP + Pyruvate in the cytosol. Pyruvate kinase (EC 2.7.1.40), encoded by EOLJMFIJ_00999 or EOLJMFIJ_02150 or EOLJMFIJ_04000.
- CoA + NAD+ + Pyruvate => Acetyl-CoA + CO2 + NADH in the cytosol. Pyruvate dehydrogenase (EC 1.2.1.51, 1.2.4.1, 1.8.1.4, 2.3.1.12), encoded by (EOLJMFIJ_02853 and EOLJMFIJ_02855) or (EOLJMFIJ_02853 and EOLJMFIJ_02854 and EOLJMFIJ_02855).
- ATP + H2O + Pyruvate => AMP + 2 H+ + Phosphoenolpyruvate + Phosphate in the cytosol. Phosphoenolpyruvate synthase (EC 2.7.9.2), encoded by EOLJMFIJ_00969.
- D-Glucose 1-phosphate + H2O => D-Glucose + Phosphate in the cytosol. Glucose-1-phosphatase (EC 3.1.3.10), encoded by EOLJMFIJ_01308 or EOLJMFIJ_02657 or EOLJMFIJ_04543.
- ATP + D-Glucose => ADP + D-Glucose 6-phosphate + H+ in the cytosol. Hexokinase (D-glucose:ATP) (EC 2.7.1.1, 2.7.1.2), encoded by EOLJMFIJ_01114 or EOLJMFIJ_01251 or EOLJMFIJ_03330.
- D-Glucose 6-phosphate + H2O => D-Glucose + Phosphate in the cytosol. Glucose-6-phosphate phosphatase (EC 3.1.3.58, 3.1.3.9), encoded by EOLJMFIJ_00589 or EOLJMFIJ_01308 or EOLJMFIJ_04593.
- D-Glucose 6-phosphate <=> D-Fructose 6-phosphate in the cytosol. Glucose-6-phosphate isomerase (EC 5.3.1.9), encoded by EOLJMFIJ_02770 or EOLJMFIJ_04265.
- D-Fructose 6-phosphate <=> Dihydroxyacetone + Glyceraldehyde 3-phosphate in the cytosol. Fructose 6-phosphate aldolase (EC 4.1.2), encoded by EOLJMFIJ_00592 or EOLJMFIJ_04482.
- D-Fructose 1,6-bisphosphate <=> Dihydroxyacetone phosphate + Glyceraldehyde 3-phosphate in the cytosol. Fructose-bisphosphate aldolase (EC 4.1.2.13), encoded by EOLJMFIJ_00366 or EOLJMFIJ_01457 or EOLJMFIJ_04325.
- Dihydroxyacetone phosphate <=> Glyceraldehyde 3-phosphate in the cytosol. Triose-phosphate isomerase (EC 5.3.1.1), encoded by EOLJMFIJ_04505.
- Glyceraldehyde 3-phosphate + NAD+ + Phosphate <=> 3-Phospho-D-glyceroyl phosphate + H+ + NADH in the cytosol. Glyceraldehyde-3-phosphate dehydrogenase (EC 1.2.1.12, 1.2.1.59), encoded by EOLJMFIJ_00890 or EOLJMFIJ_01231 or EOLJMFIJ_04662.
- 3-Phospho-D-glyceroyl phosphate + H+ + NADPH => Glyceraldehyde 3-phosphate + NADP+ + Phosphate in the cytosol. Glyceraldehyde-3-phosphate dehydrogenase (NAD(P)+) (phosphorylating) (EC 1.2.1.13, 1.2.1.59), encoded by EOLJMFIJ_01231 or EOLJMFIJ_04662.
- 3-Phospho-D-glycerate + ATP <=> 3-Phospho-D-glyceroyl phosphate + ADP in the cytosol. Phosphoglycerate kinase (EC 2.7.2.3), encoded by EOLJMFIJ_00365.
- ATP + D-Fructose 6-phosphate => ADP + D-Fructose 1,6-bisphosphate + H+ in the cytosol. Phosphofructokinase (EC 2.7.1.11), encoded by EOLJMFIJ_00937 or EOLJMFIJ_04509.
- D-Fructose 1,6-bisphosphate + H2O => D-Fructose 6-phosphate + Phosphate in the cytosol. Fructose-bisphosphatase (EC 3.1.3.11), encoded by EOLJMFIJ_02657 or EOLJMFIJ_03726 or EOLJMFIJ_04501.
- Alpha-D-glucose 6 phosphate <=> D-Fructose 6-phosphate in the cytosol. Glucose-6-phosphateisomerase,glycosome, no gene assigned.
- D-Glucose 1-phosphate + H2O => D-Glucose + Phosphate in the periplasm. Glucose-1-phosphatase (EC 3.1.3.10), encoded by EOLJMFIJ_00819 or EOLJMFIJ_01715.
- ATP + D-Glucose 1-phosphate + H+ => ADPglucose + Diphosphate in the cytosol. Glucose-1-phosphate adenylyltransferase (EC 2.7.7.27), encoded by EOLJMFIJ_03498.
- D-Glycerate 2-phosphate <=> 3-Phospho-D-glycerate in the cytosol. Phosphoglycerate mutase (EC 5.4.2.1, 5.4.2.11, 5.4.2.12), encoded by EOLJMFIJ_00472 or EOLJMFIJ_02546 or EOLJMFIJ_02739.
- Glycogen C6H10O5 => Branching glycogen in the cytosol. 1,4-alpha-glucan branching enzyme (glycogen -> bglycogen) (EC 2.4.1.18), encoded by EOLJMFIJ_03496.
- Branching glycogen => Glycogen C6H10O5 in the cytosol. Glycogen debranching enzyme (bglycogen -> glycogen) (EC 2.4.1.18), encoded by EOLJMFIJ_03497.

Genes: EOLJMFIJ_02338, EOLJMFIJ_04438, EOLJMFIJ_00592, EOLJMFIJ_04482, EOLJMFIJ_00366, EOLJMFIJ_01457, EOLJMFIJ_04325, EOLJMFIJ_02657, EOLJMFIJ_03726, EOLJMFIJ_04501, EOLJMFIJ_01308, EOLJMFIJ_04543, EOLJMFIJ_00819, EOLJMFIJ_01715, EOLJMFIJ_00589, EOLJMFIJ_04593, EOLJMFIJ_00890, EOLJMFIJ_01231, EOLJMFIJ_04662, EOLJMFIJ_03496, EOLJMFIJ_03497, EOLJMFIJ_03498, EOLJMFIJ_01114, EOLJMFIJ_01251, EOLJMFIJ_03330, EOLJMFIJ_02853, EOLJMFIJ_02855, EOLJMFIJ_02854, EOLJMFIJ_00937, EOLJMFIJ_04509, EOLJMFIJ_02770, EOLJMFIJ_04265, EOLJMFIJ_00365, EOLJMFIJ_00472, EOLJMFIJ_02546, EOLJMFIJ_02739, EOLJMFIJ_00969, EOLJMFIJ_00999, EOLJMFIJ_02150, EOLJMFIJ_04000, EOLJMFIJ_04505

Subsystem: Glycolysis / Gluconeogenesis